# Metabolic pathways - Ottowia testudinis (part 7 of 7)
KEGG pathway otd01100
Organism: Ottowia testudinis (Prokaryotes > Bacteria > Betaproteobacteria > Ottowia)
Derived from the reference map by orthology, which does not show that the pathway is active here.

Further reactions:
- 5-Oxoproline <=> L-Glutamate. ATP + 5-Oxoproline + 2 H2O <=> ADP + Orthophosphate + L-Glutamate (R00251, EC 3.5.2.9). Catalysed by 5-oxoprolinase (ATP-hydrolysing): J1M35_15100.
- Propanoate <=> Propanoyl-CoA. ATP + Propanoate + CoA <=> AMP + Diphosphate + Propanoyl-CoA (R00925, EC 6.2.1.1, 6.2.1.17). Catalysed by acetyl-CoA synthetase: J1M35_11890, acs; propionyl-CoA synthetase: J1M35_15280.
- Propanoate <=> Propanoyl-CoA. Acetyl-CoA + Propanoate <=> Acetate + Propanoyl-CoA (R00928, EC 2.8.3.1). Catalysed by propionate CoA-transferase: J1M35_02630.
- myo-Inositol 4-phosphate <=> myo-Inositol. myo-Inositol 4-phosphate + H2O <=> myo-Inositol + Orthophosphate (R01186, EC 3.1.3.25). Catalysed by myo-inositol-1(or 4)-monophosphatase: J1M35_08770.
- 4-Aminobutyraldehyde <=> 4-Aminobutanoate. 4-Aminobutyraldehyde + NADP+ + H2O <=> 4-Aminobutanoate + NADPH + H+ (R01986, EC 1.2.1.3). Catalysed by aldehyde dehydrogenase (NAD+): J1M35_13685.
- 4-Aminobutyraldehyde <=> 4-Aminobutanoate. 4-Aminobutyraldehyde + NAD+ + H2O <=> 4-Aminobutanoate + NADH + H+ (R02549, EC 1.2.1.3). Catalysed by aldehyde dehydrogenase (NAD+): J1M35_13685.
- 5-Hydroxy-N-formylkynurenine <=> 5-Hydroxykynurenine. 5-Hydroxy-N-formylkynurenine + H2O <=> 5-Hydroxykynurenine + Formate (R04911, EC 3.5.1.9). Catalysed by arylformamidase: J1M35_07550; arylformamidase: kynB.
- 3,4-Dihydroxymandelaldehyde <=> 3,4-Dihydroxyphenylethyleneglycol. 3,4-Dihydroxyphenylethyleneglycol + NAD+ <=> 3,4-Dihydroxymandelaldehyde + NADH + H+ (R04880, EC 1.1.1.1). Catalysed by S-(hydroxymethyl)glutathione dehydrogenase / alcohol dehydrogenase: J1M35_00575; alcohol dehydrogenase, propanol-preferring: J1M35_02365.
- Creatinine <=> Creatine. Creatinine + H2O <=> Creatine (R01884, EC 3.5.2.10). Catalysed by creatinine amidohydrolase: J1M35_17925.
- N-Methylhydantoin <=> N-Carbamoylsarcosine. ATP + N-Methylhydantoin + 2 H2O <=> ADP + Orthophosphate + N-Carbamoylsarcosine (R03187, EC 3.5.2.14). Catalysed by N-methylhydantoinase A: J1M35_03610; N-methylhydantoinase B: J1M35_03605.
- L-Glutamate 5-semialdehyde <=> L-Glutamate. L-Glutamate 5-semialdehyde + NAD+ + H2O <=> L-Glutamate + NADH + H+ (R00245, EC 1.2.1.88). Catalysed by RHH-type transcriptional regulator, proline utilization regulon repressor / proline dehydrogenase / delta 1-pyrroline-5-carboxylate dehydrogenase: J1M35_00970.
- sn-Glycerol 3-phosphate <=> Glycerone phosphate. sn-Glycerol 3-phosphate + NAD+ <=> Glycerone phosphate + NADH + H+ (R00842, EC 1.1.1.94). Catalysed by glycerol-3-phosphate dehydrogenase (NAD(P)+): J1M35_16795.
- sn-Glycerol 3-phosphate <=> Glycerone phosphate. sn-Glycerol 3-phosphate + NADP+ <=> Glycerone phosphate + NADPH + H+ (R00844, EC 1.1.1.94). Catalysed by glycerol-3-phosphate dehydrogenase (NAD(P)+): J1M35_16795.
- sn-Glycerol 3-phosphate <=> Glycerol. ATP + Glycerol <=> ADP + sn-Glycerol 3-phosphate (R00847, EC 2.7.1.30). Catalysed by glycerol kinase: glpK (J1M35_02930).
- sn-Glycerol 3-phosphate <=> Glycerone phosphate. sn-Glycerol 3-phosphate + FAD <=> Glycerone phosphate + FADH2 (R00848, EC 1.1.5.3). Catalysed by glycerol-3-phosphate dehydrogenase: J1M35_02980.
- sn-Glycerol 3-phosphate <=> 1-Acyl-sn-glycerol 3-phosphate. Acyl phosphate + sn-Glycerol 3-phosphate <=> 1-Acyl-sn-glycerol 3-phosphate + Orthophosphate (R12241, EC 2.3.1.275). Catalysed by acyl phosphate:glycerol-3-phosphate acyltransferase: plsY (J1M35_07690).
- 1,2-Diacyl-sn-glycerol <=> Phosphatidate. ATP + 1,2-Diacyl-sn-glycerol <=> ADP + Phosphatidate (R02240, EC 2.7.1.107). Catalysed by diacylglycerol kinase (ATP): J1M35_13065.
- 1-Aminocyclopropane-1-carboxylate <=> 2-Oxobutanoate. 1-Aminocyclopropane-1-carboxylate + H2O <=> 2-Oxobutanoate + Ammonia (R00997, EC 3.5.99.7). Catalysed by 1-aminocyclopropane-1-carboxylate deaminase: J1M35_02575.
- CDP-diacylglycerol <=> Phosphatidylglycerophosphate. CDP-diacylglycerol + sn-Glycerol 3-phosphate <=> CMP + Phosphatidylglycerophosphate (R01801, EC 2.7.8.5). Catalysed by CDP-diacylglycerol---glycerol-3-phosphate 3-phosphatidyltransferase: pgsA (J1M35_14585).
- Cardiolipin <=> Phosphatidylglycerol. 2 Phosphatidylglycerol <=> Cardiolipin + Glycerol (R07390, EC 2.7.8.-). Catalysed by cardiolipin synthase A/B: J1M35_15595, cls (J1M35_16080).
- Cardiolipin <=> Phosphatidylglycerol. Phosphatidylglycerol + Phosphatidylethanolamine <=> Cardiolipin + Ethanolamine (R11062, EC 2.7.8.-). Catalysed by cardiolipin synthase C: family.
- D-Glucose 6-phosphate <=> D-Fructose 6-phosphate (R00771, EC 5.3.1.9). Catalysed by glucose-6-phosphate isomerase: pgi.
- D-Ornithine <=> 5-Amino-2-oxopentanoic acid. D-Ornithine + 2-Oxo acid <=> 5-Amino-2-oxopentanoic acid + D-Amino acid (R02459, EC 2.6.1.21). Catalysed by D-alanine transaminase: J1M35_19730.
- Glutathione <=> Cys-Gly. Glutathione + H2O <=> Cys-Gly + L-Glutamate (R00494, EC 3.4.19.13). Catalysed by gamma-glutamyltranspeptidase / glutathione hydrolase: J1M35_06065, ggt (J1M35_18935).
- Cys-Gly <=> Glycine + L-Cysteine. Cys-Gly + H2O <=> L-Cysteine + Glycine (R00899, EC 3.4.11.1, 3.4.11.2). Catalysed by leucyl aminopeptidase: J1M35_11535; aminopeptidase N: pepN (J1M35_07660).
- Glutathione <=> (5-L-Glutamyl)-L-amino acid. Glutathione + L-Amino acid <=> Cys-Gly + (5-L-Glutamyl)-L-amino acid (R01262, EC 2.3.2.2). Catalysed by gamma-glutamyltranspeptidase / glutathione hydrolase: J1M35_06065, ggt.
- Glutathione <=> R-S-Glutathione. RX + Glutathione <=> Halide + R-S-Glutathione (R03522, EC 2.5.1.18). Catalysed by glutathione S-transferase: gstA (J1M35_00505), J1M35_01160, J1M35_02780, J1M35_12385, J1M35_17535, J1M35_17955, J1M35_19280.
- R-S-Glutathione <=> R-S-Cysteinylglycine. R-S-Glutathione + H2O <=> R-S-Cysteinylglycine + L-Glutamate (R03916, EC 2.3.2.2). Catalysed by gamma-glutamyltranspeptidase / glutathione hydrolase: J1M35_06065, ggt.
- R-S-Cysteinylglycine <=> S-Substituted L-cysteine. R-S-Cysteinylglycine + H2O <=> S-Substituted L-cysteine + Glycine (R04951, EC 3.4.11.1, 3.4.11.2). Catalysed by leucyl aminopeptidase: J1M35_11535; aminopeptidase N: pepN.
- Glutathione disulfide <=> Glutathione. 2 Glutathione + NADP+ <=> Glutathione disulfide + NADPH + H+ (R00115, EC 1.8.1.7). Catalysed by glutathione reductase (NADPH): gorA (J1M35_12205).
- Glutathione <=> 5-Oxoproline + Cys-Gly. Glutathione <=> Cys-Gly + 5-Oxoproline (R11861, EC 4.3.2.7). Catalysed by glutathione-specific gamma-glutamylcyclotransferase: J1M35_06320.
- Glutathione disulfide <=> Glutathione. 2 Glutathione + ROOH <=> Glutathione disulfide + H2O + ROH (R12578, EC 1.11.1.27). Catalysed by glutaredoxin/glutathione-dependent peroxiredoxin: J1M35_19865.
- Nitroalkane <=> Nitrite. Ethylnitronate + Oxygen + Reduced FMN <=> Acetaldehyde + Nitrite + FMN + H2O (R00025, EC 1.13.12.16). Catalysed by nitronate monooxygenase: J1M35_11710, J1M35_19380.
- (R)-Malate <=> Pyruvate. (R)-Malate + NAD+ <=> Pyruvate + CO2 + NADH + H+ (R00215, EC 1.1.1.83). Catalysed by tartrate dehydrogenase/decarboxylase / D-malate dehydrogenase: J1M35_00150.
- 4-Hydroxy-2-oxoglutarate <=> Glyoxylate. 4-Hydroxy-2-oxoglutarate <=> Pyruvate + Glyoxylate (R00470, EC 4.1.3.42). Catalysed by 2-dehydro-3-deoxyphosphogluconate aldolase / (4S)-4-hydroxy-2-oxoglutarate aldolase: eda.
- L-Asparagine <=> L-Aspartate. L-Asparagine + H2O <=> L-Aspartate + Ammonia (R00485, EC 3.5.1.1, 3.5.1.38). Catalysed by L-asparaginase: J1M35_06150; glutamin-(asparagin-)ase: J1M35_06600.
- L-Asparagine <=> L-Aspartate. ATP + L-Aspartate + L-Glutamine + H2O <=> AMP + Diphosphate + L-Asparagine + L-Glutamate (R00578, EC 6.3.5.4). Catalysed by asparagine synthase (glutamine-hydrolysing): asnB (J1M35_13380).
- ITP <=> IMP. ITP + H2O <=> IMP + Diphosphate (R00720, EC 3.6.1.66). Catalysed by XTP/dITP diphosphohydrolase: rdgB.
- ITP <=> IDP. ATP + IDP <=> ADP + ITP (R00722, EC 2.7.4.6). Catalysed by nucleoside-diphosphate kinase: ndk.
- Ethanol <=> Acetaldehyde. Ethanol + NAD+ <=> Acetaldehyde + NADH + H+ (R00754, EC 1.1.1.1). Catalysed by S-(hydroxymethyl)glutathione dehydrogenase / alcohol dehydrogenase: J1M35_00575; alcohol dehydrogenase, propanol-preferring: J1M35_02365; alcohol / (R,R)-butanediol / aldehyde dehydrogenase: J1M35_02385.
- ADP-ribose <=> D-Ribose 5-phosphate. ADP-ribose + H2O <=> AMP + D-Ribose 5-phosphate (R01054, EC 3.6.1.13, 3.6.1.-). Catalysed by ADP-ribose diphosphatase: J1M35_08050.
- Butanal <=> Butanoyl-CoA. Butanal + CoA + NAD+ <=> Butanoyl-CoA + NADH + H+ (R01172, EC 1.2.1.10, 1.2.1.87). Catalysed by acetaldehyde/propanal dehydrogenase: J1M35_00050.
- O-Acetyl-L-homoserine <=> L-Homocysteine. O-Acetyl-L-homoserine + Hydrogen sulfide <=> L-Homocysteine + Acetate (R01287, EC 2.5.1.49). Catalysed by O-acetylhomoserine (thiol)-lyase: J1M35_06910, J1M35_11500.
- Acyl-[acyl-carrier protein] <=> trans-2,3-Dehydroacyl-[acyl-carrier protein]. Acyl-[acyl-carrier protein] + NADP+ <=> trans-2,3-Dehydroacyl-[acyl-carrier protein] + NADPH + H+ (R01404, EC 1.3.1.10). Catalysed by enoyl-[acyl-carrier protein] reductase I: fabI.
- Cob(I)alamin <=> Cobamide coenzyme. ATP + Cob(I)alamin <=> Triphosphate + Cobamide coenzyme (R01492, EC 2.5.1.17). Catalysed by cob(I)alamin adenosyltransferase: J1M35_00295; cob(I)alamin adenosyltransferase: cobO.
- Deoxycytidine <=> dCMP. dCMP + H2O <=> Deoxycytidine + Orthophosphate (R01664, EC 3.1.3.5). Catalysed by 5'-nucleotidase: J1M35_16460; 5'/3'-nucleotidase: surE; 5'-nucleotidase / UDP-sugar diphosphatase: J1M35_07575.
- Pyridoxal <=> Pyridoxamine. Pyridoxamine + H2O + Oxygen <=> Pyridoxal + Ammonia + Hydrogen peroxide (R01710, EC 1.4.3.5). Catalysed by pyridoxamine 5'-phosphate oxidase: pdxH.
- Pyridoxal <=> Pyridoxine. Pyridoxine + Oxygen <=> Pyridoxal + Hydrogen peroxide (R01711, EC 1.4.3.5). Catalysed by pyridoxamine 5'-phosphate oxidase: pdxH.
- (R)-S-Lactoylglutathione <=> (R)-Lactate. (R)-S-Lactoylglutathione + H2O <=> Glutathione + (R)-Lactate (R01736, EC 3.1.2.6). Catalysed by hydroxyacylglutathione hydrolase: gloB (J1M35_13855), J1M35_19495.
- 2-Keto-D-gluconic acid <=> D-Gluconic acid. D-Gluconic acid + NADP+ <=> 2-Keto-D-gluconic acid + NADPH + H+ (R01739, EC 1.1.1.215). Catalysed by glyoxylate/hydroxypyruvate/2-ketogluconate reductase: J1M35_12455.
- O-Acetyl-L-homoserine <=> L-Homoserine. Acetyl-CoA + L-Homoserine <=> CoA + O-Acetyl-L-homoserine (R01776, EC 2.3.1.31). Catalysed by homoserine O-acetyltransferase/O-succinyltransferase: J1M35_20430.
- O-Acetyl-L-homoserine <=> L-Homocysteine. O-Acetyl-L-homoserine + Thiosulfate + Thioredoxin + H+ <=> L-Homocysteine + Sulfite + Thioredoxin disulfide + Acetate (R02026). Catalysed by O-acetylhomoserine (thiol)-lyase: J1M35_06910, J1M35_11500.
- Imidazole-4-acetaldehyde <=> Imidazole-4-acetate. Imidazole-4-acetaldehyde + NAD+ + H2O <=> Imidazole-4-acetate + NADH + H+ (R04065, EC 1.2.1.3). Catalysed by aldehyde dehydrogenase (NAD+): J1M35_13685.
- Nicotinamide-beta-riboside <=> Nicotinamide D-ribonucleotide. Nicotinamide D-ribonucleotide + H2O <=> Nicotinamide-beta-riboside + Orthophosphate (R02323, EC 3.1.3.5). Catalysed by 5'-nucleotidase: J1M35_16460; 5'/3'-nucleotidase: surE; 5'-nucleotidase / UDP-sugar diphosphatase: J1M35_07575.
- Nicotinamide D-ribonucleotide <=> NAD+. ATP + Nicotinamide D-ribonucleotide <=> Diphosphate + NAD+ (R00137, EC 2.7.7.18). Catalysed by nicotinate-nucleotide adenylyltransferase: nadD.
- Nicotinamide D-ribonucleotide <=> Nicotinate D-ribonucleotide. Nicotinamide D-ribonucleotide + H2O <=> Nicotinate D-ribonucleotide + Ammonia (R02322, EC 3.5.1.42). Catalysed by nicotinamide-nucleotide amidase: J1M35_02760.
- 2,4-Diketo-3-deoxy-L-fuconate <=> (S)-Lactate. 2,4-Diketo-3-deoxy-L-fuconate + H2O <=> (S)-Lactate + Pyruvate (R10691, EC 3.7.1.26). Catalysed by 2,4-didehydro-3-deoxy-L-rhamnonate hydrolase: J1M35_18670.
- Deoxyuridine <=> dUMP. dUMP + H2O <=> Deoxyuridine + Orthophosphate (R02102, EC 3.1.3.5). Catalysed by 5'-nucleotidase: J1M35_16460; 5'/3'-nucleotidase: surE; 5'-nucleotidase / UDP-sugar diphosphatase: J1M35_07575.
- (R)-S-Lactoylglutathione <=> Methylglyoxal. (R)-S-Lactoylglutathione <=> Glutathione + Methylglyoxal (R02530, EC 4.4.1.5). Catalysed by lactoylglutathione lyase: gloA (J1M35_06335), J1M35_08495.
- beta-D-Fructose 6-phosphate <=> alpha-D-Glucose 6-phosphate. alpha-D-Glucose 6-phosphate <=> beta-D-Fructose 6-phosphate (R02740, EC 5.3.1.9). Catalysed by glucose-6-phosphate isomerase: pgi.
- 3-Oxoacyl-[acyl-carrier protein] <=> (3R)-3-Hydroxyacyl-[acyl-carrier protein]. (3R)-3-Hydroxyacyl-[acyl-carrier protein] + NADP+ <=> 3-Oxoacyl-[acyl-carrier protein] + NADPH + H+ (R02767, EC 1.1.1.100). Catalysed by 3-oxoacyl-[acyl-carrier protein] reductase: J1M35_06075, fabG, J1M35_13745.
- (3R)-3-Hydroxyacyl-[acyl-carrier protein] <=> trans-2,3-Dehydroacyl-[acyl-carrier protein]. (3R)-3-Hydroxyacyl-[acyl-carrier protein] <=> trans-2,3-Dehydroacyl-[acyl-carrier protein] + H2O (R10208, EC 4.2.1.59). Catalysed by 3-hydroxyacyl-[acyl-carrier protein] dehydratase / trans-2-decenoyl-[acyl-carrier protein] isomerase: fabA; 3-hydroxyacyl-[acyl-carrier-protein] dehydratase: fabZ, J1M35_10975.
- UDP-N-acetylmuramoyl-L-alanine <=> UDP-N-acetylmuramoyl-L-alanyl-D-glutamate. ATP + UDP-N-acetylmuramoyl-L-alanine + D-Glutamate <=> ADP + Orthophosphate + UDP-N-acetylmuramoyl-L-alanyl-D-glutamate (R02783, EC 6.3.2.9). Catalysed by UDP-N-acetylmuramoylalanine--D-glutamate ligase: J1M35_17775.
- UDP-N-acetylmuramoyl-L-alanyl-gamma-D-glutamyl-L-lysine <=> UDPMurNAc(oyl-L-Ala-D-gamma-Glu-L-Lys-D-Ala-D-Ala). ATP + UDP-N-acetylmuramoyl-L-alanyl-gamma-D-glutamyl-L-lysine + D-Alanyl-D-alanine <=> ADP + Orthophosphate + UDPMurNAc(oyl-L-Ala-D-gamma-Glu-L-Lys-D-Ala-D-Ala) (R04573, EC 6.3.2.10). Catalysed by UDP-N-acetylmuramoyl-tripeptide--D-alanyl-D-alanine ligase: murF.
- UDPMurNAc(oyl-L-Ala-D-gamma-Glu-L-Lys-D-Ala-D-Ala) <=> MurAc(oyl-L-Ala-D-gamma-Glu-L-Lys-D-Ala-D-Ala)-diphospho-undecaprenol. UDPMurNAc(oyl-L-Ala-D-gamma-Glu-L-Lys-D-Ala-D-Ala) + di-trans,poly-cis-Undecaprenyl phosphate <=> UMP + MurAc(oyl-L-Ala-D-gamma-Glu-L-Lys-D-Ala-D-Ala)-diphospho-undecaprenol (R05629, EC 2.7.8.13). Catalysed by phospho-N-acetylmuramoyl-pentapeptide-transferase: J1M35_17780.
- MurAc(oyl-L-Ala-D-gamma-Glu-L-Lys-D-Ala-D-Ala)-diphospho-undecaprenol <=> Undecaprenyl-diphospho-N-acetylmuramoyl-(N-acetylglucosamine)-L-alanyl-gamma-D-glutamyl-L-lysyl-D-alanyl-D-alanine. MurAc(oyl-L-Ala-D-gamma-Glu-L-Lys-D-Ala-D-Ala)-diphospho-undecaprenol + UDP-N-acetyl-alpha-D-glucosamine <=> Undecaprenyl-diphospho-N-acetylmuramoyl-(N-acetylglucosamine)-L-alanyl-gamma-D-glutamyl-L-lysyl-D-alanyl-D-alanine + UDP (R05662, EC 2.4.1.227). Catalysed by UDP-N-acetylglucosamine--N-acetylmuramyl-(pentapeptide) pyrophosphoryl-undecaprenol N-acetylglucosamine transferase: murG.
- XTP <=> Xanthosine 5'-phosphate. XTP + H2O <=> Xanthosine 5'-phosphate + Diphosphate (R02720, EC 3.6.1.66). Catalysed by XTP/dITP diphosphohydrolase: rdgB.
- Pantetheine <=> Pantetheine 4'-phosphate. ATP + Pantetheine <=> ADP + Pantetheine 4'-phosphate (R02971, EC 2.7.1.33). Catalysed by type III pantothenate kinase: J1M35_18905.
- UDP-N-acetylmuramoyl-L-alanine <=> UDP-N-acetylmuramate. ATP + UDP-N-acetylmuramate + L-Alanine <=> ADP + Orthophosphate + UDP-N-acetylmuramoyl-L-alanine (R03193, EC 6.3.2.8). Catalysed by UDP-N-acetylmuramate--alanine ligase: J1M35_17760.
- 4-Trimethylammoniobutanal <=> 4-Trimethylammoniobutanoate. 4-Trimethylammoniobutanal + NAD+ + H2O <=> 4-Trimethylammoniobutanoate + NADH + H+ (R03283, EC 1.2.1.3). Catalysed by aldehyde dehydrogenase (NAD+): J1M35_13685.
- 2-Carboxy-2,5-dihydro-5-oxofuran-2-acetate <=> 2-Oxo-2,3-dihydrofuran-5-acetate. 2-Carboxy-2,5-dihydro-5-oxofuran-2-acetate <=> 2-Oxo-2,3-dihydrofuran-5-acetate + CO2 (R03470, EC 4.1.1.44). Catalysed by 4-carboxymuconolactone decarboxylase: pcaC (J1M35_06755), J1M35_13030.
- 2',3'-Cyclic AMP <=> 3'-AMP. 2',3'-Cyclic AMP + H2O <=> 3'-AMP (R03537, EC 3.1.4.16). Catalysed by 2',3'-cyclic-nucleotide 2'-phosphodiesterase / 3'-nucleotidase: J1M35_05395.
- 3'-AMP <=> Adenosine. 3'-AMP + H2O <=> Adenosine + Orthophosphate (R01562, EC 3.1.3.6). Catalysed by 2',3'-cyclic-nucleotide 2'-phosphodiesterase / 3'-nucleotidase: J1M35_05395; 5'/3'-nucleotidase: surE.
- 2',3'-Cyclic UMP <=> 3'-UMP. 2',3'-Cyclic UMP + H2O <=> 3'-UMP (R03538, EC 3.1.4.16). Catalysed by 2',3'-cyclic-nucleotide 2'-phosphodiesterase / 3'-nucleotidase: J1M35_05395.
- 3'-UMP <=> Uridine. 3'-UMP + H2O <=> Uridine + Orthophosphate (R01877, EC 3.1.3.6). Catalysed by 2',3'-cyclic-nucleotide 2'-phosphodiesterase / 3'-nucleotidase: J1M35_05395; 5'/3'-nucleotidase: surE.
- Carbamate <=> Carbamoyl phosphate. ATP + Carbamate <=> ADP + Carbamoyl phosphate (R01395, EC 6.3.5.5). Catalysed by carbamoyl-phosphate synthase large subunit: carB; carbamoyl-phosphate synthase small subunit: carA.
- Hydrogen selenide <=> Selenophosphoric acid. ATP + Hydrogen selenide + H2O <=> AMP + Selenophosphoric acid + Orthophosphate (R03595, EC 2.7.9.3). Catalysed by selenide, water dikinase: selD (J1M35_07420).
- Selenophosphoric acid <=> L-Selenocysteinyl-tRNA(Sec). L-Seryl-tRNA(Sec) + Selenophosphoric acid <=> L-Selenocysteinyl-tRNA(Sec) + Orthophosphate (R08219, EC 2.9.1.1). Catalysed by L-seryl-tRNA(Ser) seleniumtransferase: J1M35_05790.
- Glutaminyl-tRNA <=> L-Glutamine. ATP + L-Glutamine + tRNA(Gln) <=> AMP + Diphosphate + Glutaminyl-tRNA (R03652, EC 6.1.1.18). Catalysed by glutaminyl-tRNA synthetase: J1M35_12865.
- Glutaminyl-tRNA <=> L-Glutamyl-tRNA(Gln). Glutaminyl-tRNA + L-Glutamate + Orthophosphate + ADP <=> L-Glutamyl-tRNA(Gln) + L-Glutamine + ATP + H2O (R03905, EC 6.3.5.7). Catalysed by aspartyl-tRNA(Asn)/glutamyl-tRNA(Gln) amidotransferase subunit A: J1M35_06960, gatA (J1M35_19525), J1M35_20385; aspartyl-tRNA(Asn)/glutamyl-tRNA(Gln) amidotransferase subunit B: gatB (J1M35_19520); aspartyl-tRNA(Asn)/glutamyl-tRNA(Gln) amidotransferase subunit C: gatC (J1M35_19530).
- 2',3'-Cyclic CMP <=> 3'-CMP. 2',3'-Cyclic CMP + H2O <=> 3'-CMP (R03929, EC 3.1.4.16). Catalysed by 2',3'-cyclic-nucleotide 2'-phosphodiesterase / 3'-nucleotidase: J1M35_05395.
- 3'-CMP <=> Cytidine. 3'-CMP + H2O <=> Cytidine + Orthophosphate (R02370, EC 3.1.3.6). Catalysed by 2',3'-cyclic-nucleotide 2'-phosphodiesterase / 3'-nucleotidase: J1M35_05395; 5'/3'-nucleotidase: surE.
- 3-Hydroxyisovaleryl-CoA <=> 3-Methylcrotonyl-CoA. 3-Hydroxyisovaleryl-CoA <=> 3-Methylcrotonyl-CoA + H2O (R04137, EC 4.2.1.17). Catalysed by enoyl-CoA hydratase: J1M35_04395; 3-hydroxyacyl-CoA dehydrogenase / enoyl-CoA hydratase / 3-hydroxybutyryl-CoA epimerase: J1M35_18975.
- (2S,3S)-3-Hydroxy-2-methylbutanoyl-CoA <=> 2-Methylacetoacetyl-CoA. (2S,3S)-3-Hydroxy-2-methylbutanoyl-CoA + NAD+ <=> 2-Methylacetoacetyl-CoA + NADH + H+ (R04203, EC 1.1.1.35). Catalysed by 3-hydroxyacyl-CoA dehydrogenase / enoyl-CoA hydratase / 3-hydroxybutyryl-CoA epimerase: J1M35_18975.
- (2S,3S)-3-Hydroxy-2-methylbutanoyl-CoA <=> 2-Methylbut-2-enoyl-CoA. (2S,3S)-3-Hydroxy-2-methylbutanoyl-CoA <=> 2-Methylbut-2-enoyl-CoA + H2O (R04204, EC 4.2.1.17). Catalysed by enoyl-CoA hydratase: J1M35_04395; 3-hydroxyacyl-CoA dehydrogenase / enoyl-CoA hydratase / 3-hydroxybutyryl-CoA epimerase: J1M35_18975.
- 2-Methylbut-2-enoyl-CoA <=> (S)-2-Methylbutanoyl-CoA. (S)-2-Methylbutanoyl-CoA + Acceptor <=> 2-Methylbut-2-enoyl-CoA + Reduced acceptor (R03172, EC 1.3.8.1, 1.3.8.7). Catalysed by butyryl-CoA dehydrogenase: J1M35_20355; acyl-CoA dehydrogenase: J1M35_14230, J1M35_19030.
- 3-(3-Hydroxyphenyl)propanoic acid <=> 3-(2,3-Dihydroxyphenyl)propanoate. 3-(3-Hydroxyphenyl)propanoic acid + Oxygen + NADH + H+ <=> 3-(2,3-Dihydroxyphenyl)propanoate + H2O + NAD+ (R06786, EC 1.14.13.127). Catalysed by 3-(3-hydroxy-phenyl)propionate hydroxylase: J1M35_11440.
- 5-Hydroxyindoleacetaldehyde <=> 5-Hydroxyindoleacetate. 5-Hydroxyindoleacetaldehyde + NAD+ + H2O <=> 5-Hydroxyindoleacetate + H+ + NADH (R04903, EC 1.2.1.3). Catalysed by aldehyde dehydrogenase (NAD+): J1M35_13685.
- L-Selenocystathionine <=> Selenohomocysteine. L-Selenocystathionine + H2O <=> Selenohomocysteine + Ammonia + Pyruvate (R04941, EC 4.4.1.13). Catalysed by cysteine-S-conjugate beta-lyase: J1M35_15640.
- Selenohomocysteine <=> L-Selenomethionine. Selenohomocysteine + 5-Methyltetrahydropteroyltri-L-glutamate <=> L-Selenomethionine + Tetrahydropteroyltri-L-glutamate (R09365, EC 2.1.1.13). Catalysed by 5-methyltetrahydrofolate--homocysteine methyltransferase: J1M35_02055, J1M35_02100, metH.
- L-Selenomethionine <=> Selenomethionyl-tRNA(Met). ATP + L-Selenomethionine + tRNA(Met) <=> AMP + Diphosphate + Selenomethionyl-tRNA(Met) (R04773, EC 6.1.1.10). Catalysed by methionyl-tRNA synthetase: metG (J1M35_05220).
- 2',3'-Cyclic GMP <=> Guanosine 3'-phosphate. 2',3'-Cyclic GMP + H2O <=> Guanosine 3'-phosphate (R05135, EC 3.1.4.16). Catalysed by 2',3'-cyclic-nucleotide 2'-phosphodiesterase / 3'-nucleotidase: J1M35_05395.
- Guanosine 3'-phosphate <=> Guanosine. Guanosine 3'-phosphate + H2O <=> Guanosine + Orthophosphate (R02148, EC 3.1.3.6). Catalysed by 2',3'-cyclic-nucleotide 2'-phosphodiesterase / 3'-nucleotidase: J1M35_05395; 5'/3'-nucleotidase: surE.
- trans-3-Chloroacrylic acid <=> trans-3-Chloroallyl aldehyde. trans-3-Chloroallyl aldehyde + H2O <=> trans-3-Chloroacrylic acid + 2 H+ (R05237, EC 1.2.1.3). Catalysed by aldehyde dehydrogenase (NAD+): J1M35_13685.
- trans-3-Chloroallyl aldehyde <=> trans-3-Chloro-2-propene-1-ol. trans-3-Chloro-2-propene-1-ol + NAD+ <=> trans-3-Chloroallyl aldehyde + NADH + H+ (R05233, EC 1.1.1.1). Catalysed by S-(hydroxymethyl)glutathione dehydrogenase / alcohol dehydrogenase: J1M35_00575; alcohol dehydrogenase, propanol-preferring: J1M35_02365.
- trans-3-Chloro-2-propene-1-ol <=> trans-1,3-Dichloropropene. trans-1,3-Dichloropropene + H2O <=> trans-3-Chloro-2-propene-1-ol + Hydrochloric acid (R05367, EC 3.8.1.5). Catalysed by haloalkane dehalogenase: tadA (J1M35_10005).
- cis-3-Chloroacrylic acid <=> cis-3-Chloroallyl aldehyde. cis-3-Chloroallyl aldehyde + H2O <=> cis-3-Chloroacrylic acid + 2 H+ (R05238, EC 1.2.1.3). Catalysed by aldehyde dehydrogenase (NAD+): J1M35_13685.
- cis-3-Chloroallyl aldehyde <=> cis-3-Chloro-2-propene-1-ol. cis-3-Chloro-2-propene-1-ol + NAD+ <=> cis-3-Chloroallyl aldehyde + NADH + H+ (R05234, EC 1.1.1.1). Catalysed by S-(hydroxymethyl)glutathione dehydrogenase / alcohol dehydrogenase: J1M35_00575; alcohol dehydrogenase, propanol-preferring: J1M35_02365.
- cis-3-Chloro-2-propene-1-ol <=> cis-1,3-Dichloropropene. cis-1,3-Dichloropropene + H2O <=> cis-3-Chloro-2-propene-1-ol + Hydrochloric acid (R05368, EC 3.8.1.5). Catalysed by haloalkane dehalogenase: tadA.
- Chloroacetic acid <=> Chloroacetaldehyde. Chloroacetaldehyde + NAD+ + H2O <=> Chloroacetic acid + NADH + H+ (R05286, EC 1.2.1.3). Catalysed by aldehyde dehydrogenase (NAD+): J1M35_13685.
- 2-Chloroethanol <=> 1,2-Dichloroethane. 1,2-Dichloroethane + H2O <=> 2-Chloroethanol + Hydrochloric acid (R05284, EC 3.8.1.5). Catalysed by haloalkane dehalogenase: tadA.
- cis-2-Chloro-4-carboxymethylenebut-2-en-1,4-olide <=> 2-Chloromaleylacetate. cis-2-Chloro-4-carboxymethylenebut-2-en-1,4-olide + H2O <=> 2-Chloromaleylacetate (R05511, EC 3.1.1.45). Catalysed by carboxymethylenebutenolidase: J1M35_15800.
- 4-Chlorocatechol <=> 5-Chloro-2-hydroxymuconic semialdehyde. 4-Chlorocatechol + Oxygen <=> 5-Chloro-2-hydroxymuconic semialdehyde (R05406, EC 1.13.11.2). Catalysed by catechol 2,3-dioxygenase: J1M35_00070.
- Cobalt-precorrin 3 <=> Cobalt-precorrin 4. Cobalt-precorrin 3 + S-Adenosyl-L-methionine <=> Cobalt-precorrin 4 + S-Adenosyl-L-homocysteine (R05809, EC 2.1.1.131). Catalysed by precorrin-3B C17-methyltransferase / cobalt-factor III methyltransferase: cobJ.
- (R,R)-Tartaric acid <=> 2-Hydroxy-3-oxosuccinate. (R,R)-Tartaric acid + NAD+ <=> 2-Hydroxy-3-oxosuccinate + NADH + H+ (R06180, EC 1.1.1.93). Catalysed by tartrate dehydrogenase/decarboxylase / D-malate dehydrogenase: J1M35_00150.
- 3-Fluoro-cis,cis-muconate <=> 4-Fluoromuconolactone (R08116, EC 5.5.1.1). Catalysed by muconate cycloisomerase: J1M35_16365.
- 4-Fluoromuconolactone <=> 2-Maleylacetate. 4-Fluoromuconolactone + H2O <=> 2-Maleylacetate + Hydrofluoric acid (R08121, EC 3.1.1.45). Catalysed by carboxymethylenebutenolidase: J1M35_15800.
- (S)-2-Aminobutanoate <=> 2-Oxobutanoate. (S)-2-Aminobutanoate + 2-Oxoglutarate <=> 2-Oxobutanoate + L-Glutamate (R10991, EC 2.6.1.42). Catalysed by branched-chain amino acid aminotransferase: J1M35_19415.
- (S)-2-Aminobutanoate <=> gamma-L-Glutamyl-L-2-aminobutyrate. ATP + L-Glutamate + (S)-2-Aminobutanoate <=> ADP + Orthophosphate + gamma-L-Glutamyl-L-2-aminobutyrate (R10993, EC 6.3.2.2). Catalysed by glutamate---cysteine ligase: gshA, J1M35_13120.
- gamma-L-Glutamyl-L-2-aminobutyrate <=> Ophthalmate. ATP + gamma-L-Glutamyl-L-2-aminobutyrate + Glycine <=> ADP + Orthophosphate + Ophthalmate (R10994, EC 6.3.2.3). Catalysed by glutathione synthase: gshB.
- H. pylori KDO2-lipid IVA <=> Stearoyl-KDO2-lipid IVA. Octadecanoyl-[acyl-carrier protein] + H. pylori KDO2-lipid IVA <=> Stearoyl-KDO2-lipid IVA + Acyl-carrier protein (R12193, EC 2.3.1.-). Catalysed by Kdo2-lipid IVA lauroyltransferase/acyltransferase: J1M35_17185.
- Acyl-[acyl-carrier protein] <=> Acyl phosphate. Acyl-[acyl-carrier protein] + Orthophosphate <=> Acyl phosphate + Acyl-carrier protein (R12240, EC 2.3.1.274). Catalysed by phosphate acyltransferase: plsX (J1M35_12000).
- Acyl-[acyl-carrier protein] + Malonyl-[acyl-carrier protein] <=> 3-Oxoacyl-[acyl-carrier protein] + CO2 + Acyl-carrier protein (R02768, EC 2.3.1.179, 2.3.1.41). Catalysed by 3-oxoacyl-[acyl-carrier-protein] synthase I: J1M35_11035, fabB; 3-oxoacyl-[acyl-carrier-protein] synthase II: fabF.
- 1,3,4,6-Tetrachloro-1,4-cyclohexadiene + H2O <=> 2,4,5-Trichloro-2,5-cyclohexadiene-1-ol + Hydrochloric acid (R05369, EC 3.8.1.5). Catalysed by haloalkane dehalogenase: tadA.
- 2,4,5-Trichloro-2,5-cyclohexadiene-1-ol + H2O <=> 2,5-Dichloro-2,5-cyclohexadiene-1,4-diol + Hydrochloric acid (R05370, EC 3.8.1.5). Catalysed by haloalkane dehalogenase: tadA.

Other genes on the map:
- ccoN (J1M35_13980): cytochrome-c oxidase, cbb3-type subunit I [K00404; EC 7.1.1.9]
- ccoO (J1M35_13975): cytochrome-c oxidase, cbb3-type subunit II [K00405]
- ccoP (J1M35_13965): cytochrome-c oxidase, cbb3-type subunit III [K00406]
- J1M35_13970: cbb3-type cytochrome c oxidase subunit 3 [K00407]
- petA (J1M35_04080): ubiquinol-cytochrome c reductase iron-sulfur subunit [K00411; EC 7.1.1.8]
- J1M35_04085: cytochrome bc complex cytochrome b subunit [K00412]
- J1M35_04090: cytochrome c1 [K00413]
- J1M35_06210: fatty acid desaturase [K00507; EC 1.14.19.1]
- atpB (J1M35_19720): F0F1 ATP synthase subunit [K02108]
- atpE (J1M35_19715): F0F1 ATP synthase subunit [K02110]
- J1M35_19700: F0F1 ATP synthase subunit alpha [K02111; EC 7.1.2.2, 7.2.2.1]
- atpD (J1M35_19690): F0F1 ATP synthase subunit beta [K02112; EC 7.1.2.2, 7.2.2.1]
- J1M35_19705: F0F1 ATP synthase subunit delta [K02113]
- J1M35_19685: F0F1 ATP synthase subunit epsilon [K02114]
- atpG (J1M35_19695): F0F1 ATP synthase subunit gamma [K02115]
- J1M35_16265: cytochrome c oxidase assembly protein [K02258]
- ctaD (J1M35_16270): cytochrome c oxidase subunit I [K02274; EC 7.1.1.9]
- coxB (J1M35_16275): cytochrome c oxidase subunit II [K02275; EC 7.1.1.9]
- J1M35_02300: hypothetical protein [K02276; EC 7.1.1.9]
- J1M35_16255: cytochrome c oxidase subunit 3 [K02276; EC 7.1.1.9]
- J1M35_17795: penicillin-binding protein 2 [K03587; EC 3.4.16.4]
- mtgA (J1M35_17725): monofunctional biosynthetic peptidoglycan transglycosylase [K03814; EC 2.4.99.28]
- J1M35_17125: penicillin-binding protein 1A [K05366; EC 2.4.99.28, 3.4.16.4]
- mrdA (J1M35_19550): penicillin-binding protein 2 [K05515; EC 3.4.16.4]
- J1M35_19945: D-alanyl-D-alanine carboxypeptidase [K07258; EC 3.4.16.4]
- dacB (J1M35_00145): D-alanyl-D-alanine carboxypeptidase/D-alanyl-D-alanine-endopeptidase [K07259; EC 3.4.16.4, 3.4.21.-]
- J1M35_02870: D-alanyl-D-alanine carboxypeptidase [K07259; EC 3.4.16.4, 3.4.21.-]
- J1M35_14050: c-type cytochrome [K08738]
- J1M35_12215: alpha-hydroxy-acid oxidizing protein [K29125; EC 1.1.5.15]

Modules complete in this genome:
- Lysine biosynthesis, DAP dehydrogenase pathway, aspartate => lysine (M00526)
- Valine/isoleucine biosynthesis, pyruvate => valine / 2-oxobutanoate => isoleucine (M00019)
- Serine biosynthesis, glycerate-3P => serine (M00020)
- Cysteine biosynthesis, serine => cysteine (M00021)
- Shikimate pathway, phosphoenolpyruvate + erythrose-4P => chorismate (M00022)
- Tryptophan biosynthesis, chorismate => tryptophan (M00023)
- Phenylalanine biosynthesis, chorismate => phenylpyruvate => phenylalanine (M00024)
- Tyrosine biosynthesis, chorismate => HPP => tyrosine (M00025)
- Riboflavin biosynthesis, plants and bacteria, GTP => riboflavin/FMN/FAD (M00125)
- Tetrahydrofolate biosynthesis, GTP => THF (M00126)
- Histidine biosynthesis, PRPP => histidine (M00026)
- Ornithine biosynthesis, glutamate => ornithine (M00028)
- Adenine ribonucleotide biosynthesis, IMP => ADP,ATP (M00049)
- Guanine ribonucleotide biosynthesis, IMP => GDP,GTP (M00050)
- Pyrimidine ribonucleotide biosynthesis, UMP => UDP/UTP,CDP/CTP (M00052)
- Cytochrome c oxidase, cbb3-type (M00156)
- Deoxyribonucleotide biosynthesis, ADP/GDP/CDP/UDP => dATP/dGTP/dCTP/dUTP (M00053)
- beta-Oxidation, acyl-CoA synthesis (M00086)
- C1-unit interconversion, prokaryotes (M00140)
- Histidine degradation, histidine => N-formiminoglutamate => glutamate (M00045)
- NADH:quinone oxidoreductase, prokaryotes (M00144)
- Succinate dehydrogenase, prokaryotes (M00149)
- Citrate cycle, first carbon oxidation, oxaloacetate => 2-oxoglutarate (M00010)
- Citrate cycle, second carbon oxidation, 2-oxoglutarate => oxaloacetate (M00011)
- Glyoxylate cycle (M00012)
- Glycolysis, core module involving three-carbon compounds (M00002)
- Gluconeogenesis, oxaloacetate => fructose-6P (M00003)
- PRPP biosynthesis, ribose-5P => PRPP (M00005)
- Glutathione biosynthesis, glutamate => glutathione (M00118)
- Pentose phosphate pathway, non-oxidative phase, fructose-6P => ribose-5P (M00007)
- Citrate cycle (TCA cycle, Krebs cycle) (M00009)
- Proline biosynthesis, glutamate => proline (M00015)
- Lysine biosynthesis, succinyl-DAP pathway, aspartate => lysine (M00016)
- Threonine biosynthesis, aspartate => homoserine => threonine (M00018)
- Coenzyme A biosynthesis, pantothenate => CoA (M00120)
- Heme biosynthesis, plants and bacteria, glutamate => heme (M00121)
- Biotin biosynthesis, pimeloyl-ACP/CoA => biotin (M00123)
- Cytochrome bc1 complex respiratory unit (M00151)
- Cytochrome c oxidase, prokaryotes (M00155)
- Benzene degradation, benzene => catechol (M00548)
- Glycine cleavage system (M00621)
- Sulfur oxidation, SOX system, thiosulfate => sulfate (M00595)
- Isoleucine biosynthesis, threonine => 2-oxobutanoate => isoleucine (M00570)
- Catechol meta-cleavage, catechol => acetyl-CoA / 4-methylcatechol => propanoyl-CoA (M00569)
- F-type ATPase, prokaryotes and chloroplasts (M00157)
- Leucine biosynthesis, 2-oxoisovalerate => 2-oxoisocaproate (M00432)
- Fatty acid biosynthesis, initiation (M00082)
- Fatty acid biosynthesis, elongation (M00083)
- Pyruvate oxidation, pyruvate => acetyl-CoA (M00307)
- beta-Oxidation (M00087)
- Phosphatidylcholine (PC) biosynthesis, PE => PC (M00091)
- Phosphatidylethanolamine (PE) biosynthesis, PA => PS => PE (M00093)
- Arginine biosynthesis, ornithine => arginine (M00844)
- dTDP-L-Rha biosynthesis, Glc-1P => dTDP-L-Rha (M00793)
- Lipoic acid biosynthesis, plants and bacteria, octanoyl-ACP => dihydrolipoyl-E2/H (M00881)
- Molybdenum cofactor biosynthesis, GTP => molybdenum cofactor (M00880)
- Pyrimidine deoxyribonucleotide biosynthesis, UDP => dTTP (M00938)
- Proline degradation, proline => glutamate (M00970)
- UDP-GlcNAc biosynthesis, prokaryotes, Fru-6P => UDP-GlcNAc (M00909)
- UDP-MurNAc biosynthesis, Fru-6P => UDP-MurNAc (M00995)
- UDP-GlcA/GalA biosynthesis, UDP-Glc => UDP-GlcA => UDP-GalA (M00999)
- Sulfide oxidation, sulfide => sulfur (M00985)
